filtered-Reactions.tbl (DriesClose/Validation-PaRMMoSaHN): UDP-N-acetyl-D-glucosamine biosynthesis II
Organism: an organism or community that the file does not name
12 reactions and 4 genes.

reaction | equation | compartment | EC | gene rule | PMID
rxn00216_c0: ATP:D-glucose 6-phosphotransferase | D-Glucose + ATP → H+ + ADP + D-glucose-6-phosphate | cytosol | 2.7.1.1, 2.7.1.2 | NOEMGP_13210 | -
rxn00558_c0: D-glucose-6-phosphate aldose-ketose-isomerase | D-glucose-6-phosphate ⇌ D-fructose-6-phosphate | cytosol | 5.3.1.9 | NOEMGP_13320 | -
rxn00555_c0: L-glutamine:D-fructose-6-phosphate isomerase (deaminating) | L-Glutamine + D-fructose-6-phosphate ⇌ L-Glutamate + D-Glucosamine phosphate | cytosol | 2.6.1.16, 5.3.1.19 | NOEMGP_02945 | -
rxn15064_c0: L-glutamine:D-fructose-6-phosphate isomerase (deaminating) | L-Glutamine + 6-O-phosphonato-beta-D-fructofuranose ⇌ L-Glutamate + D-Glucosamine phosphate | cytosol | 2.6.1.16, 5.3.1.19 | NOEMGP_02945 | -
rxn01483_c0: Acetyl-CoA:D-glucosamine-6-phosphate N-acetyltransferase | Acetyl-CoA + D-Glucosamine phosphate → H+ + CoA + N-Acetyl-D-glucosamine 6-phosphate | cytosol | 2.3.1.4 | - | -
rxn01505_c0: N-Acetyl-D-glucosamine 1-phosphate 1,6-phosphomutase | N-Acetyl-D-glucosamine 6-phosphate ⇌ N-Acetyl-D-glucosamine1-phosphate | cytosol | 5.4.2.3, 2.7.5.2 | NOEMGP_10765 | -
rxn00293_c0: UTP:N-acetyl-alpha-D-glucosamine-1-phosphate uridylyltransferase | UTP + N-Acetyl-D-glucosamine1-phosphate ⇌ PPi + UDP-N-acetylglucosamine | cytosol | 2.7.7.23 | - | -
rxn02380_c0: beta-D-Glucose 6-phosphate ketol-isomerase | beta-D-Glucose 6-phosphate ⇌ D-fructose-6-phosphate | cytosol | 5.3.1.9 | NOEMGP_13320 | -
rxn01977_c0: alpha-D-Glucose 6-phosphate ketol-isomerase | D-glucose-6-phosphate ⇌ beta-D-Glucose 6-phosphate | cytosol | 5.3.1.9 | NOEMGP_13320 | -
rxn01169_c0: ATP:beta-D-glucose 6-phosphotransferase | ATP + beta-D-Glucose → H+ + ADP + beta-D-Glucose 6-phosphate | cytosol | 2.7.1.1, 2.7.1.2 | NOEMGP_13210 | -
rxn15249_c0: ATP:alpha-D-glucose 6-phosphotransferase | ATP + ALPHA-D-GLUCOSE → H+ + ADP + 6-O-phosphonato-alpha-D-glucopyranose | cytosol | 2.7.1.1, 2.7.1.2 | NOEMGP_13210 | -
rxn15364_c0: alpha-D-Glucose 6-phosphate ketol-isomerase | 6-O-phosphonato-alpha-D-glucopyranose ⇌ 6-O-phosphonato-beta-D-fructofuranose | cytosol | 5.3.1.9 | NOEMGP_13320 | -